One subsystem of Lactobacillus paralimentarius DSM 13238 = JCM 10415 (Tjmoutinho/Lactobacillus), a genome-scale metabolic model of Companilactobacillus paralimentarius DSM 13238 = JCM 10415: 6 reactions and 12 genes.
The model file names no subsystems; reactions are grouped by the subsystem or pathway that their identifiers have in BiGG, VMH, KEGG or MetaCyc, so a group may be only a fragment of its pathway.

1. (S)-2-Methyl-3-oxopropanoyl-CoA:pyruvate carboxyltransferase, EC 2.1.3.1
   Pyruvate + D-methylmalonyl-CoA <=> Oxaloacetate + Propionyl-CoA  (cytosol)
   Genes: 1122151_._3_._peg_._2282

2. Malonyl-CoA:pyruvate carboxytransferase, EC 2.1.3.1
   Pyruvate + Malonyl-CoA <=> Acetyl-CoA + Oxaloacetate  (cytosol)
   Genes: 1122151_._3_._peg_._2282

3. propanoyl-CoA:phosphate propanoyltransferase, EC 2.3.1.-, 2.3.1.222, 2.3.1.8
   Phosphate + Propionyl-CoA <=> CoA + Propionyl phosphate  (cytosol)
   Genes: 1122151_._3_._peg_._2223 or 1122151_._3_._peg_._2224

4. ATP:propanoate phosphotransferase, EC 2.7.2.1, 2.7.2.15
   ATP + Propionate <=> ADP + Propionyl phosphate  (cytosol)
   Genes: 1122151_._3_._peg_._1477 or 1122151_._3_._peg_._1478 or 1122151_._3_._peg_._1820 or 1122151_._3_._peg_._2374 or 1122151_._3_._peg_._2453

5. 3-oxopropanoate:NADP+ oxidoreductase (CoA-malonylating), EC 1.2.1.-, 1.2.1.18, 1.2.1.75
   NADP + CoA + 3-Oxopropanoate <=> NADPH + H+ + Malonyl-CoA  (cytosol)
   Genes: 1122151_._3_._peg_._2030

6. 2-Hydroxybutyrate:NAD+ oxidoreductase, EC 1.1.1.27
   NAD + 2-Hydroxybutyrate <=> NADH + H+ + 2-Oxobutyrate  (cytosol)
   Genes: 1122151_._3_._peg_._1905 or 1122151_._3_._peg_._1906 or 1122151_._3_._peg_._42

Genes: 1122151_._3_._peg_._2282, 1122151_._3_._peg_._2030, 1122151_._3_._peg_._2223, 1122151_._3_._peg_._2224, 1122151_._3_._peg_._1477, 1122151_._3_._peg_._1478, 1122151_._3_._peg_._1820, 1122151_._3_._peg_._2374, 1122151_._3_._peg_._2453, 1122151_._3_._peg_._1905, 1122151_._3_._peg_._1906, 1122151_._3_._peg_._42

Subsystem: Propanoate metabolism